One subsystem of SRR9220442.asm1 (Gibbons-Lab/2021_microbiome_course_data), a genome-scale metabolic model of an organism or community that the file does not name: 6 reactions and 2 genes.
The model file names no subsystems; reactions are grouped by the subsystem or pathway that their identifiers have in BiGG, VMH, KEGG or MetaCyc, so a group may be only a fragment of its pathway.

reaction | equation | compartment | EC | gene rule | PMID
Iron transport from ferric dicitrate via ABC system  periplasm | ATP [cytosol] + Fe(III)dicitrate [periplasm] + H2O [cytosol] → ADP [cytosol] + Fe(III)dicitrate [cytosol] + H+ [cytosol] + Phosphate [cytosol] | several | - | k141_18_460 | -
Ferric dicitrate chelation | 2 Citrate + Iron (Fe3+) ⇌ Fe(III)dicitrate | cytosol | - | none (spontaneous) | -
Ferrypioverdine  Pputida specific  Ton dependent transport | Ferrypyoverdine P putida KT2440 specific [extracellular space] + H+ [periplasm] → Ferrypyoverdine P putida KT2440 specific [periplasm] + H+ [cytosol] | several | - | - | -
Ferrypyoverdine  dissociation reduction  Pputida specific | 2 Ferrypyoverdine P putida KT2440 specific + Reduced pyrroloquinoline-quinone ⇌ 2 Fe2+ + 2 H+ + Pyrroloquinoline-quinone + 2 Pyoverdine P putida specific | periplasm | - | - | -
Pyoverdine export system | ATP [cytosol] + H2O [cytosol] + Pyoverdine P putida specific [periplasm] → ADP [cytosol] + H+ [cytosol] + Phosphate [cytosol] + Pyoverdine P putida specific [extracellular space] | several | - | k141_17_18 | -
Ferripyoverdine complex formation  P putida KT2440 specific | Iron (Fe3+) + Pyoverdine P putida specific ⇌ Ferrypyoverdine P putida KT2440 specific | extracellular space | - | none (spontaneous) | -

Genes: k141_18_460, k141_17_18

Subsystem: Iron uptake and metabolism